Cardiolipin Biosynthesis CL(16:0/18:2(9Z,12Z)/18:2(9Z,11Z)/18:1(9Z)) (SMP0206560)

Organism: Homo sapiens
Category: Metabolite Pathway / Metabolic

Description:
Cardiolipin (CL) is an important component of the inner mitochondrial membrane where it constitutes about 20% of the total lipid composition. It is essential for the optimal function of numerous enzymes that are involved in mitochondrial energy metabolism (Wikipedia). Cardiolipin biosynthesis occurs mainly in the mitochondria, but there also exists an alternative synthesis route for CDP-diacylglycerol that takes place in the endoplasmic reticulum. This second route may supplement this pathway. All membrane-localized enzymes are coloured dark green in the image. First, dihydroxyacetone phosphate (or glycerone phosphate) from glycolysis is used by the cytosolic enzyme glycerol-3-phosphate dehydrogenase [NAD(+)] to synthesize sn-glycerol 3-phosphate. Second, the mitochondrial outer membrane enzyme glycerol-3-phosphate acyltransferase esterifies an acyl-group to the sn-1 position of sn-glycerol 3-phosphate to form 1-acyl-sn-glycerol 3-phosphate (lysophosphatidic acid or LPA). Third, the enzyme 1-acyl-sn-glycerol-3-phosphate acyltransferase converts LPA into phosphatidic acid (PA or 1,2-diacyl-sn-glycerol 3-phosphate) by esterifying an acyl-group to the sn-2 position of the glycerol backbone. PA is then transferred to the inner mitochondrial membrane to continue cardiolipin synthesis. Fourth, magnesium-dependent phosphatidate cytidylyltransferase catalyzes the conversion of PA into CDP-diacylglycerol. Fifth, CDP-diacylglycerol--glycerol-3-phosphate 3-phosphatidyltransferase synthesizes phosphatidylglycerophosphate (PGP). Sixth, phosphatidylglycerophosphatase and protein-tyrosine phosphatase dephosphorylates PGP to form phosphatidylglycerol (PG). Last, cardiolipin synthase catalyzes the synthesis of cardiolipin by transferring a phosphatidyl group from a second CDP-diacylglycerol to PG. It requires a divalent metal cation cofactor.

Reactions among these elements:
1. Dihydroxyacetone phosphate + NADH => Glycerol 3-phosphate + NAD; catalyst: Glycerol-3-phosphate dehydrogenase [NAD(+)], cytoplasmic (GPD1)
2. LysoPA(16:0/0:0) + Linoleoyl-CoA => PA(16:0/18:2(9Z,12Z)) + Coenzyme A; catalyst: 1-Acyl-sn-glycerol-3-phosphate acyltransferase epsilon (AGPAT5)
3. Cytidine triphosphate + PA(16:0/18:2(9Z,12Z)) => Pyrophosphate + CDP-DG(16:0/18:2(9Z,12Z)); catalyst: Phosphatidate cytidylyltransferase 2 (CDS2)
4. CDP-DG(16:0/18:2(9Z,12Z)) + Glycerol 3-phosphate => PGP(16:0/18:2(9Z,12Z)) + Cytidine monophosphate; catalyst: CDP-diacylglycerol--glycerol-3-phosphate 3-phosphatidyltransferase, mitochondrial (PGS1)

Proteins:
Glycerol-3-phosphate dehydrogenase [NAD(+)], cytoplasmic (GPD1, P21695); 1-Acyl-sn-glycerol-3-phosphate acyltransferase epsilon (AGPAT5, Q9NUQ2); Phosphatidate cytidylyltransferase 2 (CDS2, O95674); CDP-diacylglycerol--glycerol-3-phosphate 3-phosphatidyltransferase, mitochondrial (PGS1, Q32NB8); Phosphatidylglycerophosphatase and protein-tyrosine phosphatase 1 (PTPMT1, Q8WUK0); Cardiolipin synthase (CRLS1, Q9UJA2); Glycerol-3-phosphate acyltransferase

Genes in the diagram:
GPAM

Metabolites:
CDP-DG(16:0/18:2(9Z,12Z)); Coenzyme A; Cytidine monophosphate; Cytidine triphosphate; Dihydroxyacetone phosphate; Glycerol 3-phosphate; Hydrogen Ion; Linoleoyl-CoA; LysoPA(16:0/0:0); NAD; NADH; PA(16:0/18:2(9Z,12Z)); PG(16:0/16:0); PGP(16:0/18:2(9Z,12Z)); Phosphate; Pyrophosphate; Water

References:
PMID 16678169, PMID 21173190, PMID 22409430, PMID 16460752, PMID 24549054, PMID 7772607, PMID 14702039, PMID 17974005